Vitamin B12 metabolism in Escherichia coli 2749250
Subsystem of AGORA2 Escherichia coli 2749250, a genome-scale metabolic model of Escherichia coli 2749250, version 2.01. It holds 21 reactions and 14 genes.

reaction | equation | compartment | EC | gene rule | PMID
ADCOBASr: adenosylcobinamide amidohydrolase | adenosyl-cobyric acid + 1-Aminopropan-2-ol <=> Adenosyl cobinamide + H2O | cytosol | 3.5.1.90 | WP_001307158.1 | -
ADOCBIK: Adenosyl cobinamide kinase | Adenosyl cobinamide + ATP => Adenosyl cobinamide phosphate + ADP + H+ | cytosol | 2.7.1.156 | EC2749250_RS13470 or (EC2749250_RS23515 or WP_000951778.1) | -
ACBIPGT: Adenosyl cobinamide phosphate guanyltransferase | Adenosyl cobinamide phosphate + GTP + H+ => Adenosine-GDP-cobinamide + Diphosphate | cytosol | 2.7.1.156 | 1116011.3.2246_35.peg | -
ADOCBLS: Adenosylcobalamin 5-phosphate synthase | Adenosine-GDP-cobinamide + N1-(alpha-D-ribosyl)-5,6-dimethylbenzimidazole => Adenosylcobalamin + GMP + H+ | cytosol | 3.1.3.73 | 1116011.3.2245_37.peg | -
CBLAT: cob(I)alamin adenosyltransferase | ATP + Cob(I)alamin + H+ <=> Adenosylcobalamin + triphosphate(5-) | cytosol | 2.5.1.17 | - | -
CBIAT: Cobinamide adenyltransferase | ATP + Cobinamide + H+ <=> Adenosyl cobinamide + triphosphate(5-) | cytosol | 2.5.1.17 | EC2749250_RS17095 | -
ADOCBIK2: Adenosyl cobinamide kinase (GTP) | Adenosyl cobinamide + GTP => Adenosyl cobinamide phosphate + GDP + H+ | cytosol | 2.7.1.156 | EC2749250_RS13470 or (EC2749250_RS23515 or WP_000951778.1) | -
ADCPS1: adenosylcobinamide-phosphate synthase | adenosyl-cobyric acid + 1-Aminopropan-2-ol + ATP => Adenosyl cobinamide + ADP + H+ + phosphate | cytosol | 6.3.1.10 | 1116011.3.1200.peg | -
ADCPS2: adenosylcobinamide-phosphate synthase | adenosyl-cobyric acid + D-1-Aminopropan-2-ol O-phosphate + ATP => Adenosyl cobinamide phosphate + ADP + H+ + phosphate | cytosol | 6.3.1.10 | 1116011.3.1200.peg | -
CPC4MT: precorrin-4 C11-methyltransferase | S-Adenosyl-L-methionine + cobalt-precorrin 4 => S-Adenosyl-L-homocysteine + cobalt-precorrin 5 + H+ | cytosol | 2.1.1.133 | - | -
P1CM: S adenosyl L methionine precorrin 1 C methyltransferase | S-Adenosyl-L-methionine + Precorrin 1 <=> S-Adenosyl-L-homocysteine + dihydrosirohydrochlorin | cytosol | - | EC2749250_RS06155 | -
UPP3MT3: S adenosyl L methionine uroporphyrinogen III C methyltransferase | S-Adenosyl-L-methionine + Uroporphyrinogen III <=> S-Adenosyl-L-homocysteine + H+ + Precorrin 1 | cytosol | - | EC2749250_RS06155 | -
SHCHD2: sirohydrochlorin dehydrogenase (NAD) | dihydrosirohydrochlorin + NAD+ => H+ + NADH + sirohydrochlorin | cytosol | 1.3.1.76, 2.1.1.107 | 1116011.3.3817_1.peg or 1116011.3.3817_1.peg | -
SHCHF: sirohydrochlorin ferrochelatase | Fe2+ + sirohydrochlorin => 3 H+ + Siroheme | cytosol | 2.1.1.107, 1.3.1.76, 4.99.1.4 | EC2749250_RS06155 | -
CPC5MT: precorrin-5 C1-methyltransferase | S-Adenosyl-L-methionine + cobalt-precorrin 5 + H2O => Acetaldehyde + S-Adenosyl-L-homocysteine + cobalt-precorrin 6 + H+ | cytosol | 2.1.1.- | - | -
CPPPGO2: Oxygen Independent coproporphyrinogen-III oxidase | 2 S-Adenosyl-L-methionine + Coproporphyrinogen III => 2 CO2 + 2 5-Deoxyadenosine + 2 L-methionine + Protoporphyrinogen IX | cytosol | 1.3.99.22 | EC2749250_RS13250 | -
PPPGO3: protoporphyrinogen oxidase (anaerobic) | 3 Fumarate + Protoporphyrinogen IX => Protoporphyrin + 3 Succinate | cytosol | 1.3.3.4 | EC2749250_RS04060 | -
CYRDAR: cob(II)yrinic acid a,c-diamide reductase | 2 Cob(II)yrinate a,c diamide + NADH => 2 Cob(I)yrinate a,c diamide + H+ + NAD+ | cytosol | 1.16.8.1 | - | -
CYRDAAT: cob(I)yrinic acid a,c-diamide adenosyltransferase | ATP + Cob(I)yrinate a,c diamide + H+ => Adenosyl cobyrinate diamide + triphosphate(5-) | cytosol | 2.5.1.17 | 1116011.3.1451_29.peg | -
LTHRK: L threonine kinase | ATP + L-threonine => ADP + H+ + L-Threonine O-3-phosphate | cytosol | 2.7.1.177 | - | -
RZ5PP: alpha-ribazole 5-phosphate phosphatase | N1-(5-Phospho-alpha-D-ribosyl)-5,6-dimethylbenzimidazole + H2O => phosphate + N1-(alpha-D-ribosyl)-5,6-dimethylbenzimidazole | cytosol | 3.1.3.- | EC2749250_RS20755 | -

Genes: 1116011.3.2246_35.peg, WP_001307158.1, 1116011.3.1200.peg, EC2749250_RS13470, EC2749250_RS23515, WP_000951778.1, 1116011.3.2245_37.peg, EC2749250_RS17095, EC2749250_RS13250, 1116011.3.1451_29.peg, EC2749250_RS06155, EC2749250_RS04060, EC2749250_RS20755, 1116011.3.3817_1.peg